Geraniol degradation in Pseudomonas putida KT2440
Subsystem of RA12 (SystemsBioinformatics/pub-data), a genome-scale metabolic model of Pseudomonas putida KT2440. It holds 5 reactions and 9 genes.

- 3-Hydroxy-3-(4-methylpent-3-en-1-yl)glutaryl-CoA -> Acetate + 7-Methyl-3-oxo-6-octenoyl-CoA in the system. 3-hydroxy-3-(4-methylpent-3-en-1-yl)glutaryl-CoA acetate-lyase (7-methyl-3-oxooct-6-enoyl-CoA-forming) (EC 4.1.3.4, 4.1.3.26), encoded by PP_3394 or PP_3540. Included by getKEGGModelFromOrganism (without HMMs)
- CoA + 7-Methyl-3-oxo-6-octenoyl-CoA -> Acetyl-CoA + 5-Methylhex-4-enoyl-CoA in the system. 7-methyl-3-oxo-6-octenoyl-CoA:acetyl-CoA C-acyltransferase (EC 2.3.1.16), encoded by PP_2137 or PP_3280. Included by getKEGGModelFromOrganism (without HMMs)
- H2O + (2E)-5-Methylhexa-2,4-dienoyl-CoA -> 3-Hydroxy-5-methylhex-4-enoyl-CoA in the system. 3-hydroxy-5-methylhex-4-enoyl-CoA hydro-lyase (EC 4.2.1.17), encoded by PP_1845 or PP_2217 or PP_3284 or PP_4030 or PP_2136. Included by getKEGGModelFromOrganism (without HMMs)
- NAD+ + 3-Hydroxy-5-methylhex-4-enoyl-CoA -> NADH + H+ + 5-Methyl-3-oxo-4-hexenoyl-CoA in the system. 3-hydroxy-5-methylhex-4-enoyl-CoA:NAD+ oxidoreductase (EC 1.1.1.35), encoded by PP_2136. Included by getKEGGModelFromOrganism (without HMMs)
- CoA + 5-Methyl-3-oxo-4-hexenoyl-CoA -> Acetyl-CoA + 3-Methylcrotonyl-CoA in the system. 3-methylcrotonyl-CoA:acetyl-CoA C-acyltransferase (EC 2.3.1.16), encoded by PP_2137 or PP_3280. Included by getKEGGModelFromOrganism (without HMMs)

Genes: PP_3394, PP_3540, PP_2137, PP_3280, PP_1845, PP_2217, PP_3284, PP_4030, PP_2136